Mycolic acid biosynthesis - Treponema paraluiscuniculi L2
KEGG pathway tpaa00074
Organism: Treponema paraluiscuniculi L2 (Prokaryotes > Bacteria > Spirochaetota > Treponema)
The steps and any description are KEGG's general ones. This genome's genes are matched to them by orthology.
Only part of this genome's gene assignments is listed here.
Class: Metabolism > Lipid metabolism

## Reactions
  Apo-[acyl-carrier protein] => Acyl-carrier protein. CoA + Apo-[acyl-carrier protein] <=> Adenosine 3',5'-bisphosphate + Acyl-carrier protein (R01625, EC 2.7.8.7). Catalysed by holo-[acyl-carrier protein] synthase: acpS (TPLL2_0828).
